A KEGG organism pathway
Organism: Bacillus thuringiensis BMB171 (Prokaryotes > Bacteria > Bacilli > Bacillus)
The steps and any description are KEGG's general ones. This genome's genes are matched to them by orthology.

Reaction sequence 1
Step 1: Pyruvate => (S)-2-Acetolactate. (S)-2-Acetolactate + CO2 <=> 2 Pyruvate (R00226, EC 2.2.1.6). Catalysed by acetolactate synthase I/II/III large subunit: alsS (BMB171_C0761), ilvB (BMB171_C1235), ilvB2 (BMB171_C1643), BMB171_P0164; acetolactate synthase I/III small subunit: ilvH (BMB171_C1236), BMB171_C1644.
Step 2: (S)-2-Acetolactate <=> 3-Hydroxy-3-methyl-2-oxobutanoic acid (R05071, EC 1.1.1.86). Catalysed by ketol-acid reductoisomerase: ilvC1 (BMB171_C1237), ilvC2 (BMB171_C1645).
Step 3: 3-Hydroxy-3-methyl-2-oxobutanoic acid => (R)-2,3-Dihydroxy-3-methylbutanoate. (R)-2,3-Dihydroxy-3-methylbutanoate + NADP+ <=> 3-Hydroxy-3-methyl-2-oxobutanoic acid + NADPH + H+ (R04440, EC 1.1.1.86). Catalysed by ketol-acid reductoisomerase: ilvC1, ilvC2.
- Alternative to steps 2-3: (S)-2-Acetolactate => (R)-2,3-Dihydroxy-3-methylbutanoate. (R)-2,3-Dihydroxy-3-methylbutanoate + NADP+ <=> (S)-2-Acetolactate + NADPH + H+ (R04439, EC 1.1.1.86). Catalysed by ketol-acid reductoisomerase: ilvC1, ilvC2.
Step 4: (R)-2,3-Dihydroxy-3-methylbutanoate => 3-Methyl-2-oxobutanoic acid. (R)-2,3-Dihydroxy-3-methylbutanoate <=> 3-Methyl-2-oxobutanoic acid + H2O (R04441, EC 4.2.1.9). Catalysed by dihydroxy-acid dehydratase: ilvD (BMB171_C1646).
Step 5: 3-Methyl-2-oxobutanoic acid <=> L-Valine. L-Valine + 2-Oxoglutarate <=> 3-Methyl-2-oxobutanoic acid + L-Glutamate (R01214, EC 2.6.1.42). Catalysed by branched-chain amino acid aminotransferase: ilvE1 (BMB171_C1234), ilvE2 (BMB171_C1642).
Step 6: New starting compound: 2-Oxobutanoate => (S)-2-Aceto-2-hydroxybutanoate. Pyruvate + 2-Oxobutanoate <=> (S)-2-Aceto-2-hydroxybutanoate + CO2 (R08648, EC 2.2.1.6). Catalysed by acetolactate synthase I/II/III large subunit: alsS, ilvB, ilvB2, BMB171_P0164; acetolactate synthase I/III small subunit: ilvH, BMB171_C1644.
Step 7: (S)-2-Aceto-2-hydroxybutanoate <=> (R)-3-Hydroxy-3-methyl-2-oxopentanoate (R05069, EC 1.1.1.86). Catalysed by ketol-acid reductoisomerase: ilvC1, ilvC2.
Step 8: (R)-3-Hydroxy-3-methyl-2-oxopentanoate => (R)-2,3-Dihydroxy-3-methylpentanoate. (R)-2,3-Dihydroxy-3-methylpentanoate + NADP+ <=> (R)-3-Hydroxy-3-methyl-2-oxopentanoate + NADPH + H+ (R05068, EC 1.1.1.86). Catalysed by ketol-acid reductoisomerase: ilvC1, ilvC2.
Step 9: (R)-2,3-Dihydroxy-3-methylpentanoate => (S)-3-Methyl-2-oxopentanoic acid. (R)-2,3-Dihydroxy-3-methylpentanoate <=> (S)-3-Methyl-2-oxopentanoic acid + H2O (R05070, EC 4.2.1.9). Catalysed by dihydroxy-acid dehydratase: ilvD.
Step 10: (S)-3-Methyl-2-oxopentanoic acid <=> L-Isoleucine. L-Isoleucine + 2-Oxoglutarate <=> (S)-3-Methyl-2-oxopentanoic acid + L-Glutamate (R02199, EC 2.6.1.42). Catalysed by branched-chain amino acid aminotransferase: ilvE1, ilvE2.

Reaction sequence 2
Step 1: Oxaloacetate + Acetyl-CoA => Citrate. Citrate + CoA <=> Acetyl-CoA + H2O + Oxaloacetate (R00351, EC 2.3.3.1, 2.3.3.5). Catalysed by citrate synthase: mmgD (BMB171_C2056); 2-methylcitrate synthase: citZ (BMB171_C4237).
Step 2: Citrate => Isocitrate. Citrate <=> cis-Aconitate + H2O (R01325, EC 4.2.1.3). Catalysed by aconitate hydratase A / 2-methylisocitrate dehydratase: acnA (BMB171_C3290). Then: Isocitrate <=> cis-Aconitate + H2O (R01900, EC 4.2.1.3). Catalysed by aconitate hydratase A / 2-methylisocitrate dehydratase: acnA. Alternatively: Citrate <=> Isocitrate (R01324, EC 4.2.1.3). Catalysed by aconitate hydratase A / 2-methylisocitrate dehydratase: acnA.
Step 3: Isocitrate => 2-Oxoglutarate. Isocitrate + NADP+ <=> Oxalosuccinate + NADPH + H+ (R01899, EC 1.1.1.42). Catalysed by isocitrate dehydrogenase: citC (BMB171_C4236). Then: Oxalosuccinate <=> 2-Oxoglutarate + CO2 (R00268, EC 1.1.1.42). Catalysed by isocitrate dehydrogenase: citC. Alternatively: Isocitrate + NADP+ <=> 2-Oxoglutarate + CO2 + NADPH + H+ (R00267, EC 1.1.1.42). Catalysed by isocitrate dehydrogenase: citC.

Reaction sequence 3
Step 1: L-Glutamate => N-Acetyl-L-glutamate. Acetyl-CoA + L-Glutamate <=> CoA + N-Acetyl-L-glutamate (R00259, EC 2.3.1.1). Catalysed by amino-acid N-acetyltransferase: BMB171_C0729; glutamate N-acetyltransferase / amino-acid N-acetyltransferase: argJ (BMB171_C3794).
Step 2: N-Acetyl-L-glutamate => N-Acetyl-L-glutamate 5-phosphate. ATP + N-Acetyl-L-glutamate <=> ADP + N-Acetyl-L-glutamate 5-phosphate (R02649, EC 2.7.2.8). Catalysed by acetylglutamate kinase: argB (BMB171_C3793).
Step 3: N-Acetyl-L-glutamate 5-phosphate => N-Acetyl-L-glutamate 5-semialdehyde. N-Acetyl-L-glutamate 5-semialdehyde + Orthophosphate + NADP+ <=> N-Acetyl-L-glutamate 5-phosphate + NADPH + H+ (R03443, EC 1.2.1.38). Catalysed by N-acetyl-gamma-glutamyl-phosphate reductase: argC (BMB171_C3795).
Step 4: N-Acetyl-L-glutamate 5-semialdehyde => N-Acetylornithine. N-Acetylornithine + 2-Oxoglutarate <=> N-Acetyl-L-glutamate 5-semialdehyde + L-Glutamate (R02283, EC 2.6.1.11). Catalysed by acetylornithine/N-succinyldiaminopimelate aminotransferase: BMB171_C2703, argD (BMB171_C3792).
Step 5: N-Acetylornithine => L-Ornithine. N-Acetylornithine + H2O <=> Acetate + L-Ornithine (R00669, EC 3.5.1.16). Catalysed by acetylornithine deacetylase: BMB171_C2026. Alternatively: N-Acetylornithine + L-Glutamate <=> L-Ornithine + N-Acetyl-L-glutamate (R02282, EC 2.3.1.35). Catalysed by glutamate N-acetyltransferase / amino-acid N-acetyltransferase: argJ.

Reaction sequence 4
Step 1: 3-Methyl-2-oxobutanoic acid + Acetyl-CoA => alpha-Isopropylmalate. alpha-Isopropylmalate + CoA <=> Acetyl-CoA + 3-Methyl-2-oxobutanoic acid + H2O (R01213, EC 2.3.3.13). Catalysed by 2-isopropylmalate synthase: leuA (BMB171_C1238).
Step 2: alpha-Isopropylmalate => (2R,3S)-3-Isopropylmalate. alpha-Isopropylmalate <=> 2-Isopropylmaleate + H2O (R03968, EC 4.2.1.33). Catalysed by 3-isopropylmalate/(R)-2-methylmalate dehydratase large subunit: leuC (BMB171_C1240); 3-isopropylmalate/(R)-2-methylmalate dehydratase small subunit: leuD (BMB171_C1241). Then: (2R,3S)-3-Isopropylmalate <=> 2-Isopropylmaleate + H2O (R04001, EC 4.2.1.33). Catalysed by 3-isopropylmalate/(R)-2-methylmalate dehydratase large subunit: leuC; 3-isopropylmalate/(R)-2-methylmalate dehydratase small subunit: leuD.
Step 3: (2R,3S)-3-Isopropylmalate => 4-Methyl-2-oxopentanoate. (2R,3S)-3-Isopropylmalate + NAD+ <=> (2S)-2-Isopropyl-3-oxosuccinate + NADH + H+ (R04426, EC 1.1.1.85). Catalysed by 3-isopropylmalate dehydrogenase: leuB (BMB171_C1239). Then: 4-Methyl-2-oxopentanoate + CO2 <=> (2S)-2-Isopropyl-3-oxosuccinate (R01652). Non-enzymatic.

Reaction sequence 5 (genes listed for only part of it)
Step 1: Pyruvate => (R)-2-Methylmalate. Reaction R07399. No gene is listed for this step.
Step 2: (R)-2-Methylmalate => 2-Methylmaleate. (R)-2-Methylmalate <=> 2-Methylmaleate + H2O (R03896, EC 4.2.1.35). Catalysed by 3-isopropylmalate/(R)-2-methylmalate dehydratase large subunit: leuC; 3-isopropylmalate/(R)-2-methylmalate dehydratase small subunit: leuD.
Step 3: 2-Methylmaleate => D-erythro-3-Methylmalate. 2-Methylmaleate + H2O <=> D-erythro-3-Methylmalate (R03898, EC 4.2.1.35). Catalysed by 3-isopropylmalate/(R)-2-methylmalate dehydratase large subunit: leuC; 3-isopropylmalate/(R)-2-methylmalate dehydratase small subunit: leuD.
Step 4: D-erythro-3-Methylmalate => 2-Oxobutanoate. 2-Oxobutanoate + CO2 + NADH + H+ <=> D-erythro-3-Methylmalate + NAD+ (R00994, EC 1.1.1.85). Catalysed by 3-isopropylmalate dehydrogenase: leuB.

Further reactions
- L-Aspartate => 4-Phospho-L-aspartate. ATP + L-Aspartate <=> ADP + 4-Phospho-L-aspartate (R00480, EC 2.7.2.4). Catalysed by aspartate kinase: dapG1 (BMB171_C1615), dapG2 (BMB171_C3466).
- 4-Phospho-L-aspartate => L-Aspartate 4-semialdehyde. L-Aspartate 4-semialdehyde + Orthophosphate + NADP+ <=> 4-Phospho-L-aspartate + NADPH + H+ (R02291, EC 1.2.1.11). Catalysed by aspartate-semialdehyde dehydrogenase: asd (BMB171_C2125), asd2 (BMB171_C3467).
- Links 2-Oxoglutarate + L-Phenylalanine and L-Glutamate + Phenylpyruvate. L-Phenylalanine + 2-Oxoglutarate <=> Phenylpyruvate + L-Glutamate (R00694, EC 2.6.1.1). Catalysed by aspartate aminotransferase: aspB (BMB171_C1377).
- Links 2-Oxoglutarate + L-Tyrosine and L-Glutamate + 3-(4-Hydroxyphenyl)pyruvate. L-Tyrosine + 2-Oxoglutarate <=> 3-(4-Hydroxyphenyl)pyruvate + L-Glutamate (R00734, EC 2.6.1.1). Catalysed by aspartate aminotransferase: aspB.
- 2-Oxoglutarate => Succinyl-CoA. 2 Reduced ferredoxin + Succinyl-CoA + CO2 + 2 H+ <=> 2 Oxidized ferredoxin + 2-Oxoglutarate + CoA (R01197, EC 1.2.7.11, 1.2.7.3). Catalysed by 2-oxoglutarate/2-oxoacid ferredoxin oxidoreductase subunit alpha: BMB171_C3443; 2-oxoglutarate/2-oxoacid ferredoxin oxidoreductase subunit beta: BMB171_C3442.
- 2-Oxoglutarate => Succinyl-CoA. 2-Oxoglutarate + CoA + NAD+ <=> Succinyl-CoA + CO2 + NADH + H+ (R08549, EC 1.2.1.105). Catalysed by 2-oxoglutarate dehydrogenase E1 component: sucA (BMB171_C1110); dihydrolipoyl dehydrogenase: acoL (BMB171_C2483), pdhD (BMB171_C3633), bfmbC (BMB171_C3823); 2-oxoglutarate dehydrogenase E2 component (dihydrolipoamide succinyltransferase): odhB (BMB171_C1109).
- 2-Oxoadipate => Glutaryl-CoA. 2-Oxoadipate + CoA + NAD+ <=> Glutaryl-CoA + CO2 + NADH + H+ (R01933, EC 1.2.1.-). Catalysed by dihydrolipoyl dehydrogenase: acoL, pdhD, bfmbC; 2-oxoglutarate dehydrogenase E2 component (dihydrolipoamide succinyltransferase): odhB.
- Pyruvate => Acetyl-CoA. Pyruvate + CoA + NAD+ <=> Acetyl-CoA + CO2 + NADH + H+ (R00209, EC 1.2.1.104). Catalysed by pyruvate dehydrogenase E1 component subunit alpha: pdhA (BMB171_C3636); pyruvate dehydrogenase E1 component subunit beta: pdhB (BMB171_C3635); dihydrolipoyl dehydrogenase: acoL, pdhD, bfmbC; pyruvate dehydrogenase E2 component (dihydrolipoyllysine-residue acetyltransferase): acoC (BMB171_C2484), pdhC (BMB171_C3634).
- Pyruvate => Acetyl-CoA. 2 Reduced ferredoxin + Acetyl-CoA + CO2 + 2 H+ <=> 2 Oxidized ferredoxin + Pyruvate + CoA (R01196, EC 1.2.7.11). Catalysed by 2-oxoglutarate/2-oxoacid ferredoxin oxidoreductase subunit alpha: BMB171_C3443; 2-oxoglutarate/2-oxoacid ferredoxin oxidoreductase subunit beta: BMB171_C3442.
- (S)-2-Acetolactate => (R)-Acetoin. (S)-2-Acetolactate <=> (R)-Acetoin + CO2 (R02948, EC 4.1.1.5). Catalysed by acetolactate decarboxylase: alsD (BMB171_C0762).
- 3-Methyl-2-oxobutanoic acid => 2-Methylpropanoyl-CoA. 3-Methyl-2-oxobutanoic acid + CoA + NAD+ <=> 2-Methylpropanoyl-CoA + CO2 + NADH + H+ (R01210, EC 1.2.1.25). Catalysed by 2-oxoisovalerate dehydrogenase E1 component subunit alpha: bfmbAa (BMB171_C3822); 2-oxoisovalerate dehydrogenase E1 component subunit beta: bfmbAb (BMB171_C3821); dihydrolipoyl dehydrogenase: acoL, pdhD, bfmbC; 2-oxoisovalerate dehydrogenase E2 component (dihydrolipoyl transacylase): BMB171_C3820.
- 2-Oxobutanoate <=> (S)-2-Aminobutanoate. (S)-2-Aminobutanoate + 2-Oxoglutarate <=> 2-Oxobutanoate + L-Glutamate (R10991, EC 2.6.1.42). Catalysed by branched-chain amino acid aminotransferase: ilvE1, ilvE2.
- (S)-3-Methyl-2-oxopentanoic acid => (S)-2-Methylbutanoyl-CoA. (S)-3-Methyl-2-oxopentanoic acid + CoA + NAD+ <=> (S)-2-Methylbutanoyl-CoA + CO2 + NADH + H+ (R03171, EC 1.2.1.25). Catalysed by 2-oxoisovalerate dehydrogenase E1 component subunit alpha: bfmbAa; 2-oxoisovalerate dehydrogenase E1 component subunit beta: bfmbAb; dihydrolipoyl dehydrogenase: acoL, pdhD, bfmbC; 2-oxoisovalerate dehydrogenase E2 component (dihydrolipoyl transacylase): BMB171_C3820.
- Oxaloacetate <=> L-Aspartate. L-Aspartate + 2-Oxoglutarate <=> Oxaloacetate + L-Glutamate (R00355, EC 2.6.1.1). Catalysed by aspartate aminotransferase: aspB.
- alpha-Isopropylmalate => (2R,3S)-3-Isopropylmalate. (2R,3S)-3-Isopropylmalate <=> alpha-Isopropylmalate (R10170, EC 4.2.1.33). Catalysed by 3-isopropylmalate/(R)-2-methylmalate dehydratase large subunit: leuC; 3-isopropylmalate/(R)-2-methylmalate dehydratase small subunit: leuD.
- (2R,3S)-3-Isopropylmalate => 4-Methyl-2-oxopentanoate. (2R,3S)-3-Isopropylmalate + NAD+ <=> 4-Methyl-2-oxopentanoate + CO2 + NADH + H+ (R10052, EC 1.1.1.85). Catalysed by 3-isopropylmalate dehydrogenase: leuB.
- 4-Methyl-2-oxopentanoate <=> L-Leucine. L-Leucine + 2-Oxoglutarate <=> 4-Methyl-2-oxopentanoate + L-Glutamate (R01090, EC 2.6.1.42). Catalysed by branched-chain amino acid aminotransferase: ilvE1, ilvE2.
- 4-Methyl-2-oxopentanoate => 3-Methylbutanoyl-CoA. 4-Methyl-2-oxopentanoate + CoA + NAD+ <=> 3-Methylbutanoyl-CoA + CO2 + NADH + H+ (R01651, EC 1.2.1.25). Catalysed by 2-oxoisovalerate dehydrogenase E1 component subunit alpha: bfmbAa; 2-oxoisovalerate dehydrogenase E1 component subunit beta: bfmbAb; dihydrolipoyl dehydrogenase: acoL, pdhD, bfmbC; 2-oxoisovalerate dehydrogenase E2 component (dihydrolipoyl transacylase): BMB171_C3820.
- 2-(2'-Methylthio)ethylmalic acid <=> 3-(2'-Methylthio)ethylmalic acid (R08620, EC 4.2.1.170). Catalysed by 3-isopropylmalate/(R)-2-methylmalate dehydratase large subunit: leuC.
- Links 2-Oxo-5-methylthiopentanoic acid and Homomethionine. 2-Oxo-5-methylthiopentanoic acid + L-Amino acid <=> Homomethionine + 2-Oxo acid (R08622, EC 2.6.1.-). Catalysed by branched-chain amino acid aminotransferase: ilvE1, ilvE2.
- 2-(3'-Methylthio)propylmalic acid <=> 3-(3'-Methylthio)propylmalic acid (R08624, EC 4.2.1.170). Catalysed by 3-isopropylmalate/(R)-2-methylmalate dehydratase large subunit: leuC.
- Links 2-Oxo-6-methylthiohexanoic acid and Dihomomethionine. 2-Oxo-6-methylthiohexanoic acid + L-Amino acid <=> Dihomomethionine + 2-Oxo acid (R08626, EC 2.6.1.-). Catalysed by branched-chain amino acid aminotransferase: ilvE1, ilvE2.
- 2-(4'-Methylthio)butylmalic acid <=> 3-(4'-Methylthio)butylmalic acid (R08628, EC 4.2.1.170). Catalysed by 3-isopropylmalate/(R)-2-methylmalate dehydratase large subunit: leuC.
- 2-(5'-Methylthio)pentylmalic acid <=> 3-(5'-Methylthio)pentylmalic acid (R08634, EC 4.2.1.170). Catalysed by 3-isopropylmalate/(R)-2-methylmalate dehydratase large subunit: leuC.
- 2-(6'-Methylthio)hexylmalic acid <=> 3-(6'-Methylthio)hexylmalic acid (R08641, EC 4.2.1.170). Catalysed by 3-isopropylmalate/(R)-2-methylmalate dehydratase large subunit: leuC.
- 2-(7'-Methylthio)heptylmalic acid <=> 3-(7'-Methylthio)heptylmalic acid (R08645, EC 4.2.1.170). Catalysed by 3-isopropylmalate/(R)-2-methylmalate dehydratase large subunit: leuC.

The pathway described above: 2-Oxocarboxylic acid metabolism - Bacillus thuringiensis BMB171
KEGG pathway btb01210
Class: Pathway map

Modules complete in this genome
- Valine/isoleucine biosynthesis, pyruvate => valine / 2-oxobutanoate => isoleucine (M00019)
- Ornithine biosynthesis, glutamate => ornithine (M00028)
- Citrate cycle, first carbon oxidation, oxaloacetate => 2-oxoglutarate (M00010)
- Citrate cycle, second carbon oxidation, 2-oxoglutarate => oxaloacetate (M00011)
- Leucine biosynthesis, 2-oxoisovalerate => 2-oxoisocaproate (M00432)
- Pyruvate oxidation, pyruvate => acetyl-CoA (M00307)
